One subsystem of NL_bin_34_pep (JianfengLiu1/Biohydrogen_GEMs_iMeta), a genome-scale metabolic model of an organism or community that the file does not name: 14 reactions and 11 genes.
The model file names no subsystems; reactions are grouped by the subsystem or pathway that their identifiers have in BiGG, VMH, KEGG or MetaCyc, so a group may be only a fragment of its pathway.

1. Aspartate kinase, EC 2.7.2.4
   L-Aspartate + ATP <=> 4-Phospho-L-aspartate + ADP  (cytosol)
   Genes: NL_bin_34_GM001288 or NL_bin_34_GM002225
   Rhea 23776, 23777; KEGG R00480; MetaNetX MNXR96085

2. Aspartate-semialdehyde dehydrogenase, EC 1.2.1.11
   L-Aspartate 4-semialdehyde + NADP+ + Phosphate <=> 4-Phospho-L-aspartate + H+ + NADPH  (cytosol)
   Genes: NL_bin_34_GM000940
   Rhea 24284, 24285; KEGG R02291; MetaNetX MNXR96039

3. L-allo-threonine dehydrogenase, EC 1.1.1.381
   L-Allo-threonine + NADP+ <=> L-2-Amino-3-oxobutanoate + H+ + NADPH  (cytosol)
   Rhea 30055, 30056; KEGG R10851; MetaNetX MNXR96121

4. Homoserine dehydrogenase (NADPH), EC 1.1.1.3
   L-Homoserine + NADP+ <=> L-Aspartate 4-semialdehyde + H+ + NADPH  (cytosol)
   Genes: NL_bin_34_GM001288
   Rhea 15761, 15762; KEGG R01775; MetaNetX MNXR100734

5. Dihydrodipicolinate synthase
   L-Aspartate 4-semialdehyde + Pyruvate => 2,3-Dihydrodipicolinate + 2 H2O + H+  (cytosol)
   Genes: NL_bin_34_GM002309
   Rhea 14845, 14846; MetaNetX MNXR125801

6. Dihydrodipicolinate reductase (NADPH), EC 1.3.1.26
   2,3-Dihydrodipicolinate + H+ + NADPH => NADP+ + 2,3,4,5-Tetrahydrodipicolinate  (cytosol)
   Genes: NL_bin_34_GM002235
   MetaNetX MNXR134418

7. Tetrahydrodipicolinate succinylase, EC 2.3.1.117
   H2O + Succinyl-CoA + 2,3,4,5-Tetrahydrodipicolinate => CoA + N-Succinyl-2-L-amino-6-oxoheptanedioate  (cytosol)
   Rhea 17325, 17326; KEGG R04365; MetaNetX MNXR104806

8. Succinyldiaminopimelate transaminase, EC 2.6.1.17
   2-Oxoglutarate + N-Succinyl-LL-2,6-diaminoheptanedioate <=> L-Glutamate + N-Succinyl-2-L-amino-6-oxoheptanedioate  (cytosol)
   Genes: NL_bin_34_GM001056
   Rhea 11960, 11961; KEGG R04475; MetaNetX MNXR104301

9. Succinyl-diaminopimelate desuccinylase, EC 3.5.1.18
   H2O + N-Succinyl-LL-2,6-diaminoheptanedioate => LL-2,6-Diaminoheptanedioate + Succinate  (cytosol)
   Rhea 22608, 22609; KEGG R02734; MetaNetX MNXR104300

10. Diaminopimelate epimerase, EC 5.1.1.7
   LL-2,6-Diaminoheptanedioate <=> Meso-2,6-Diaminoheptanedioate  (cytosol)
   Genes: NL_bin_34_GM002168
   Rhea 15393, 15394; KEGG R02735; MetaNetX MNXR97143

11. Diaminopimelate decarboxylase, EC 4.1.1.20
   Meso-2,6-Diaminoheptanedioate + H+ => CO2 + L-Lysine  (cytosol)
   Genes: NL_bin_34_GM002226
   Rhea 15101, 15102; KEGG R00451; MetaNetX MNXR97141

12. L-allo-Threonine Aldolase
   L-Allo-threonine => Acetaldehyde + Glycine  (cytosol)
   Genes: NL_bin_34_GM001819 or NL_bin_34_GM002292

13. Threonine synthase, EC 4.2.3.1
   H2O + O-Phospho-L-homoserine => Phosphate + L-Threonine  (cytosol)
   Genes: NL_bin_34_GM001289
   Rhea 10840, 10841; KEGG R01466; MetaNetX MNXR104846

14. Threonine aldolase, EC 4.1.2.48, 4.1.2.5
   L-Threonine => Acetaldehyde + Glycine  (cytosol)
   Genes: NL_bin_34_GM001819 or NL_bin_34_GM002292
   Rhea 19625, 19626; KEGG R00751; MetaNetX MNXR104833

Subsystem: Threonine and Lysine Metabolism